One subsystem of Path2Models BMID000000141968, a genome-scale metabolic model of Rahnella aquatilis HX2: 24 reactions and 25 genes.
The model assigns no subsystems; reactions are grouped by the KEGG pathway of their KEGG reaction, so a group may be only a fragment of its pathway. Arrows are two-way because the pipeline did not curate directions.

1. selenophosphate:L-seryl-tRNASec selenium transferase, EC 2.9.1.1
   H(+) + phosphate + L-selenocysteinyl-tRNA(Sec) ⇌ selenophosphate + L-seryl-tRNA(Sec)  (intracellular)
   Genes: Q7S_20275

2. L-serine:tRNASec ligase (AMP-forming), EC 6.1.1.11
   H(+) + ATP + L-serine + tRNA(Sec) ⇌ diphosphate(3-) + AMP + L-seryl-tRNA(Sec)  (intracellular)
   Genes: Q7S_07015

3. L-glutamate:tRNA(Glu) ligase (AMP-forming), EC 6.1.1.17, 6.1.1.24
   ATP + L-glutamate + tRNA(Glu) ⇌ diphosphate(3-) + AMP + L-glutamyl-tRNA(Glu)  (intracellular)
   Genes: Q7S_05370

4. Glu-tRNA(Gln):L-glutamine amido-ligase(ADP-forming), EC 6.3.5.7
   H2O + ATP + L-glutamine zwitterion + L-glutamyl-tRNA(Glu) ⇌ 2 H(+) + ADP + L-glutamate + Gln-tRNA(Gln) + phosphate  (intracellular)
   Genes: Q7S_04395

5. L-Glutamine:tRNA(Gln) ligase (AMP-forming), EC 6.1.1.18
   H(+) + diphosphate(3-) + AMP + Gln-tRNA(Gln) ⇌ ATP + L-glutamine zwitterion + tRNA(Gln)  (intracellular)
   Genes: Q7S_16050

6. Asp-tRNA(Asn):L-glutamine amido-ligase (ADP-forming), EC 6.3.5.6
   H2O + ATP + L-glutamine zwitterion + L-aspartyl-tRNA(Asn) ⇌ 2 H(+) + ADP + L-glutamate + Asn-tRNA(Asn) + phosphate  (intracellular)
   Genes: Q7S_04395

7. L-Asparagine:tRNA(Asn) ligase (AMP-forming), EC 6.1.1.22
   H(+) + diphosphate(3-) + AMP + Asn-tRNA(Asn) ⇌ L-asparagine zwitterion + ATP + tRNA(Asn)  (intracellular)
   Genes: Q7S_07395

8. L-Isoleucine:tRNA(Ile) ligase (AMP-forming), EC 6.1.1.5
   H(+) + diphosphate(3-) + AMP + L-isoleucyl-tRNA(Ile) ⇌ L-isoleucine zwitterion + ATP + tRNA(Ile)  (intracellular)
   Genes: Q7S_19270

9. L-Histidine:tRNA(His) ligase (AMP-forming), EC 6.1.1.21
   H(+) + diphosphate(3-) + AMP + L-histidyl-tRNA(His) ⇌ L-histidine zwitterion + ATP + tRNA(His)  (intracellular)
   Genes: Q7S_04990

10. L-Phenylalanine:tRNA(Ala) ligase (AMP-forming), EC 6.1.1.20
   H(+) + diphosphate(3-) + AMP + L-phenylalanyl-tRNA(Phe) ⇌ ATP + tRNA(Phe) + L-phenylalanine  (intracellular)
   Genes: Q7S_14275 or Q7S_14280

11. L-Arginine:tRNA(Arg) ligase (AMP-forming), EC 6.1.1.19
   2 H(+) + diphosphate(3-) + AMP + Arg-tRNA(Arg) ⇌ ATP + L-argininium(1+) + tRNA(Arg)  (intracellular)
   Genes: Q7S_08285

12. L-Cysteine:tRNA(Cys) ligase (AMP-forming), EC 6.1.1.16
   H(+) + ATP + L-cysteine zwitterion + tRNA(Cys) ⇌ diphosphate(3-) + AMP + L-cysteinyl-tRNA(Cys)  (intracellular)
   Genes: Q7S_16565

13. glycine:tRNA(Gly) ligase (AMP-forming), EC 6.1.1.14
   H(+) + diphosphate(3-) + AMP + glycyl-tRNA(Gly) ⇌ glycine + ATP + tRNA(Gly)  (intracellular)
   Genes: Q7S_00130 or Q7S_00135

14. L-Serine:tRNA(Ser) ligase (AMP-forming), EC 6.1.1.11
   H(+) + diphosphate(3-) + AMP + L-seryl-tRNA(Ser) ⇌ ATP + L-serine + tRNA(Ser)  (intracellular)
   Genes: Q7S_07015

15. L-Methionine:tRNAMet ligase (AMP-forming), EC 6.1.1.10
   H(+) + diphosphate(3-) + AMP + Met-tRNA(Met) ⇌ ATP + L-methionine zwitterion + tRNA(Met)  (intracellular)
   Genes: Q7S_08490

16. L-Valine:tRNAVal ligase (AMP-forming), EC 6.1.1.9
   H(+) + diphosphate(3-) + AMP + L-valyl-tRNA(Val) ⇌ L-valine zwitterion + ATP + tRNA(Val)  (intracellular)
   Genes: Q7S_19700

17. L-Alanine:tRNA(Ala) ligase (AMP-forming), EC 6.1.1.7
   H(+) + diphosphate(3-) + AMP + Ala-tRNA(Ala) ⇌ ATP + L-alanine zwitterion + tRNA(Ala)  (intracellular)
   Genes: Q7S_03205

18. L-Lysine:tRNALys ligase (AMP-forming), EC 6.1.1.6
   H(+) + ATP + L-lysinium(1+) + MNXM95609 ⇌ diphosphate(3-) + AMP + L-lysyl-tRNA(Lys)  (intracellular)
   Genes: Q7S_02065 or Q7S_03660

19. L-Leucine:tRNA(Leu) ligase (AMP-forming), EC 6.1.1.4
   H(+) + diphosphate(3-) + AMP + Leu-tRNA(Leu) ⇌ L-leucine zwitterion + ATP + tRNA(Leu)  (intracellular)
   Genes: Q7S_16150

20. L-Threonine:tRNA(Thr) ligase (AMP-forming), EC 6.1.1.3
   H(+) + diphosphate(3-) + AMP + L-threonyl-tRNA(Thr) ⇌ L-threonine zwitterion + ATP + tRNA(Thr)  (intracellular)
   Genes: Q7S_14300

21. L-Tryptophan -tRNA(Trp) ligase (AMP-forming), EC 6.1.1.2
   H(+) + diphosphate(3-) + AMP + L-tryptophyl-tRNA(Trp) ⇌ ATP + tRNA(Trp) + L-tryptophan zwitterion  (intracellular)
   Genes: Q7S_01360

22. L-Tyrosine:tRNA(Tyr) ligase (AMP-forming), EC 6.1.1.1
   H(+) + diphosphate(3-) + AMP + L-tyrosyl-tRNA(Tyr) ⇌ ATP + L-tyrosine zwitterion + tRNA(Tyr)  (intracellular)
   Genes: Q7S_13780

23. L-proline:tRNA(Pro) ligase (AMP-forming), EC 6.1.1.15
   H(+) + diphosphate(3-) + AMP + L-prolyl-tRNA(Pro) ⇌ L-proline + ATP + tRNA(Pro)  (intracellular)
   Genes: Q7S_04195

24. 10-Formyltetrahydrofolate:L-methionyl-tRNA N-formyltransferase, EC 2.1.2.9
   (6S)-5,6,7,8-tetrahydrofolate + N-formylmethionyl-tRNA(fMet) ⇌ 10-formyltetrahydrofolate(2-) + Met-tRNA(Met)  (intracellular)
   Genes: Q7S_01875

Subsystem: Aminoacyl-tRNA biosynthesis